recon (ImNotaGit/MTA): Oxidative Phosphorylation (part 1 of 3)
Organism: Homo sapiens
6 reactions and 92 genes.

- ADP [mitochondrion] + 4 H+ [cytosol] + Phosphate [mitochondrion] -> ATP [mitochondrion] + H2O [mitochondrion] + 3 H+ [mitochondrion]. ATP synthase (four protons for one ATP) (EC 3.6.3.14), encoded by (ATP5F1A and ATP5F1C and ATP5F1D and ATP5F1B and ATP5F1E or ATP5F1D and ATP5F1B and ATP5F1A and ATP5F1C and ATP5F1E or ATP5F1D and ATP5F1A and ATP5F1B and ATP5F1C and ATP5F1E or ATP5F1D and ATP5F1C and ATP5F1B and ATP5F1A and ATP5F1E or ATP5F1D and ATP5F1C and ATP5F1A and ATP5F1E and ATP5F1B or ATP5F1D and ATP5F1E and ATP5F1B and ATP5F1A and ATP5F1C or ATP5F1D and ATP5F1C and ATP5F1A and ATP5F1B and ATP5F1E or ATP5F1D and ATP5F1C and ATP5F1E and ATP5F1B and ATP5F1A or ATP5F1D and ATP5F1B and ATP5F1A and ATP5F1C and ATP5F1E or ATP5F1A and ATP5F1D and ATP5F1E and ATP5F1B and ATP5F1C or ATP5F1D and ATP5F1A and ATP5F1B and ATP5F1C and ATP5F1E or ATP5F1D and ATP5F1A and ATP5F1E and ATP5F1B and ATP5F1C or ATP5F1C and ATP5F1D and ATP5F1A and ATP5F1B and ATP5F1E or ATP5F1D and ATP5F1A and ATP5F1C and ATP5F1B and ATP5F1E or ATP5F1A and ATP5F1C and ATP5F1D and ATP5F1E and ATP5F1B or ATP5F1C and ATP5F1D and ATP5F1E and ATP5F1B and ATP5F1A or ATP5F1D and ATP5F1A and ATP5F1E and ATP5F1B and ATP5F1C or ATP5F1A and ATP5F1D and ATP5F1B and ATP5F1C and ATP5F1E or ATP5F1D and ATP5F1A and ATP5F1E and ATP5F1B and ATP5F1C or ATP5F1C and ATP5F1D and ATP5F1A and ATP5F1E and ATP5F1B or ATP5F1D and ATP5F1E and ATP5F1B and ATP5F1A and ATP5F1C or ATP5F1C and ATP5F1D and ATP5F1B and ATP5F1A and ATP5F1E or ATP5F1D and ATP5F1A and ATP5F1C and ATP5F1E and ATP5F1B or ATP5F1D and ATP5F1A and ATP5F1B and ATP5F1C and ATP5F1E) and (NSF and ATP5PB and ATP5PD and ATP5ME and ATP5MG and ATP5MC2 and ATP5PF and ATP5MF or ATP5MG and ATP5PD and NSF and ATP5MF and ATP5MC2 and ATP5ME and ATP5PF and ATP5PB or ATP5MG and NSF and ATP5PD and ATP5MC1 and ATP5MF and ATP5PF and ATP5ME and ATP5PB or ATP5MC3 and NSF and ATP5PD and ATP5PB and ATP5ME and ATP5MG and ATP5MF and ATP5PF or ATP5MG and ATP5MC3 and NSF and ATP5PD and ATP5PF and ATP5MF and ATP5ME and ATP5PB or ATP5MG and NSF and ATP5PD and ATP5MF and ATP5MC2 and ATP5PF and ATP5ME and ATP5PB or NSF and ATP5PF and ATP5MF and ATP5PD and ATP5ME and ATP5MC1 and ATP5PB and ATP5MG or ATP5MG and NSF and ATP5PD and ATP5MF and ATP5PB and ATP5PF and ATP5ME and ATP5MC3 or ATP5MG and NSF and ATP5PD and ATP5PF and ATP5MC2 and ATP5PB and ATP5MF and ATP5ME or NSF and ATP5PB and ATP5PD and ATP5PF and ATP5ME and ATP5MG and ATP5MC2 and ATP5MF or NSF and ATP5MF and ATP5PB and ATP5PD and ATP5PF and ATP5ME and ATP5MC3 and ATP5MG or NSF and ATP5PD and ATP5ME and ATP5MC1 and ATP5PB and ATP5MG and ATP5MF and ATP5PF or ATP5MG and ATP5MC2 and NSF and ATP5PD and ATP5PB and ATP5MF and ATP5PF and ATP5ME or ATP5MC3 and NSF and ATP5PD and ATP5PB and ATP5ME and ATP5MG and ATP5MF and ATP5PF or ATP5MG and NSF and ATP5MC1 and ATP5MF and ATP5PB and ATP5PD and ATP5PF and ATP5ME or NSF and ATP5MF and ATP5PD and ATP5ME and ATP5PB and ATP5MG and ATP5PF and ATP5MC3 or ATP5MG and ATP5MC2 and NSF and ATP5PD and ATP5PB and ATP5MF and ATP5PF and ATP5ME or ATP5MG and NSF and ATP5PD and ATP5MC1 and ATP5PB and ATP5MF and ATP5PF and ATP5ME or ATP5MG and NSF and ATP5PD and ATP5MC1 and ATP5PF and ATP5PB and ATP5MF and ATP5ME or ATP5MC3 and NSF and ATP5MF and ATP5PD and ATP5PF and ATP5ME and ATP5PB and ATP5MG or ATP5MG and NSF and ATP5PD and ATP5MC1 and ATP5PB and ATP5PF and ATP5MF and ATP5ME or ATP5MG and ATP5MC3 and NSF and ATP5PD and ATP5PB and ATP5PF and ATP5MF and ATP5ME or ATP5MG and NSF and ATP5PD and ATP5MC1 and ATP5PF and ATP5MF and ATP5ME and ATP5PB or ATP5MG and NSF and ATP5PD and ATP5PB and ATP5MF and ATP5PF and ATP5ME and ATP5MC3 or NSF and ATP5PD and ATP5PB and ATP5ME and ATP5MC3 and ATP5MG and ATP5MF and ATP5PF or ATP5MG and NSF and ATP5PD and ATP5MF and ATP5MC2 and ATP5PB and ATP5PF and ATP5ME or ATP5MG and NSF and ATP5PD and ATP5MC1 and ATP5MF and ATP5PF and ATP5ME and ATP5PB or ATP5MG and NSF and ATP5PD and ATP5PB and ATP5MF and ATP5PF and ATP5ME and ATP5MC3 or NSF and ATP5PD and ATP5PB and ATP5PF and ATP5ME and ATP5MG and ATP5MC2 and ATP5MF or ATP5MG and NSF and ATP5PD and ATP5PB and ATP5MC2 and ATP5PF and ATP5MF and ATP5ME or ATP5MC3 and NSF and ATP5PF and ATP5PD and ATP5ME and ATP5PB and ATP5MG and ATP5MF or ATP5MG and NSF and ATP5PD and ATP5MF and ATP5PF and ATP5ME and ATP5MC1 and ATP5PB or ATP5MC3 and ATP5MG and ATP5PD and NSF and ATP5PF and ATP5MF and ATP5ME and ATP5PB or ATP5MG and NSF and ATP5PD and ATP5PF and ATP5MF and ATP5ME and ATP5MC3 and ATP5PB or ATP5MC2 and NSF and ATP5PB and ATP5PD and ATP5ME and ATP5MG and ATP5MF and ATP5PF or ATP5MC3 and NSF and ATP5PF and ATP5MF and ATP5PD and ATP5PB and ATP5ME and ATP5MG or NSF and ATP5PD and ATP5PB and ATP5ME and ATP5MC3 and ATP5MG and ATP5MF and ATP5PF or ATP5MG and NSF and ATP5PD and ATP5MF and ATP5MC2 and ATP5PB and ATP5PF and ATP5ME or ATP5MC2 and NSF and ATP5PF and ATP5MF and ATP5PD and ATP5ME and ATP5PB and ATP5MG or NSF and ATP5MF and ATP5PD and ATP5PB and ATP5PF and ATP5ME and ATP5MG and ATP5MC2 or NSF and ATP5PF and ATP5PD and ATP5ME and ATP5MC1 and ATP5PB and ATP5MG and ATP5MF or ATP5MC2 and NSF and ATP5PF and ATP5MF and ATP5PD and ATP5PB and ATP5ME and ATP5MG or ATP5MG and NSF and ATP5PD and ATP5MF and ATP5PF and ATP5ME and ATP5MC1 and ATP5PB or ATP5MG and NSF and ATP5PD and ATP5PF and ATP5PB and ATP5MF and ATP5ME and ATP5MC3 or NSF and ATP5PD and ATP5ME and ATP5PB and ATP5MG and ATP5MC2 and ATP5PF and ATP5MF or ATP5MG and NSF and ATP5PD and ATP5MF and ATP5PB and ATP5PF and ATP5MC3 and ATP5ME or ATP5MG and NSF and ATP5PD and ATP5MF and ATP5MC2 and ATP5PF and ATP5ME and ATP5PB or ATP5MG and NSF and ATP5PD and ATP5PB and ATP5MF and ATP5MC2 and ATP5PF and ATP5ME or NSF and ATP5PB and ATP5PD and ATP5PF and ATP5ME and ATP5MC1 and ATP5MG and ATP5MF or ATP5MG and ATP5MC3 and NSF and ATP5PD and ATP5MF and ATP5PB and ATP5PF and ATP5ME or ATP5MG and NSF and ATP5PD and ATP5MC1 and ATP5PF and ATP5MF and ATP5PB and ATP5ME or ATP5MG and ATP5MC3 and NSF and ATP5PD and ATP5MF and ATP5PF and ATP5ME and ATP5PB or NSF and ATP5PD and ATP5ME and ATP5MC3 and ATP5PB and ATP5MG and ATP5MF and ATP5PF or NSF and ATP5PD and ATP5PF and ATP5ME and ATP5PB and ATP5MG and ATP5MC2 and ATP5MF or NSF and ATP5PD and ATP5PB and ATP5ME and ATP5MG and ATP5MC2 and ATP5MF and ATP5PF or ATP5MG and NSF and ATP5PD and ATP5MF and ATP5PF and ATP5ME and ATP5MC3 and ATP5PB or ATP5MG and NSF and ATP5MC1 and ATP5PD and ATP5PF and ATP5MF and ATP5ME and ATP5PB or ATP5MG and NSF and ATP5PD and ATP5MF and ATP5PF and ATP5MC3 and ATP5ME and ATP5PB or NSF and ATP5PD and ATP5PB and ATP5PF and ATP5ME and ATP5MC1 and ATP5MG and ATP5MF or ATP5MG and NSF and ATP5PD and ATP5MC2 and ATP5PF and ATP5MF and ATP5ME and ATP5PB or ATP5MG and ATP5MC3 and NSF and ATP5PD and ATP5MF and ATP5PB and ATP5PF and ATP5ME or ATP5MC3 and NSF and ATP5PD and ATP5ME and ATP5PB and ATP5MG and ATP5MF and ATP5PF or NSF and ATP5PB and ATP5PD and ATP5ME and ATP5MC3 and ATP5MG and ATP5MF and ATP5PF or ATP5MG and NSF and ATP5PD and ATP5MF and ATP5PB and ATP5PF and ATP5MC3 and ATP5ME or ATP5MG and NSF and ATP5PD and ATP5PB and ATP5PF and ATP5MF and ATP5ME and ATP5MC3 or ATP5MG and ATP5MC2 and NSF and ATP5PD and ATP5PF and ATP5MF and ATP5ME and ATP5PB or ATP5MC3 and NSF and ATP5PB and ATP5PD and ATP5ME and ATP5MG and ATP5MF and ATP5PF or ATP5MG and NSF and ATP5PD and ATP5PF and ATP5PB and ATP5MF and ATP5ME and ATP5MC1 or ATP5MG and ATP5MC2 and NSF and ATP5PD and ATP5MF and ATP5PB and ATP5PF and ATP5ME or NSF and ATP5MF and ATP5PD and ATP5PF and ATP5ME and ATP5MC3 and ATP5PB and ATP5MG or ATP5MG and NSF and ATP5PD and ATP5MF and ATP5PB and ATP5PF and ATP5ME and ATP5MC3 or ATP5MG and NSF and ATP5PD and ATP5MF and ATP5PB and ATP5PF and ATP5ME and ATP5MC3 or ATP5MG and ATP5MC2 and NSF and ATP5PD and ATP5MF and ATP5PF and ATP5ME and ATP5PB or ATP5MG and NSF and ATP5MC1 and ATP5MF and ATP5PD and ATP5PF and ATP5ME and ATP5PB or ATP5MG and NSF and ATP5PD and ATP5PB and ATP5MF and ATP5PF and ATP5ME and ATP5MC1 or ATP5MG and NSF and ATP5PD and ATP5PF and ATP5PB and ATP5MF and ATP5MC3 and ATP5ME or ATP5MC2 and NSF and ATP5MF and ATP5PB and ATP5PD and ATP5ME and ATP5MG and ATP5PF or NSF and ATP5PD and ATP5PB and ATP5ME and ATP5MC1 and ATP5MG and ATP5MF and ATP5PF or NSF and ATP5MF and ATP5PD and ATP5ME and ATP5PB and ATP5MG and ATP5MC3 and ATP5PF or ATP5MG and NSF and ATP5MC1 and ATP5MF and ATP5PB and ATP5PD and ATP5PF and ATP5ME or ATP5MG and NSF and ATP5PD and ATP5MF and ATP5MC2 and ATP5PF and ATP5ME and ATP5PB or NSF and ATP5PF and ATP5PB and ATP5PD and ATP5ME and ATP5MC3 and ATP5MG and ATP5MF or ATP5MG and NSF and ATP5PD and ATP5MC1 and ATP5PB and ATP5PF and ATP5MF and ATP5ME or ATP5MC2 and NSF and ATP5PD and ATP5PB and ATP5ME and ATP5MG and ATP5MF and ATP5PF or ATP5MG and NSF and ATP5PD and ATP5PF and ATP5MF and ATP5MC3 and ATP5ME and ATP5PB or ATP5MG and NSF and ATP5PD and ATP5MC1 and ATP5PB and ATP5PF and ATP5MF and ATP5ME or ATP5MG and ATP5MC3 and NSF and ATP5PD and ATP5PB and ATP5MF and ATP5PF and ATP5ME or NSF and ATP5PF and ATP5PD and ATP5PB and ATP5ME and ATP5MG and ATP5MC2 and ATP5MF or NSF and ATP5PD and ATP5PB and ATP5PF and ATP5ME and ATP5MG and ATP5MF and ATP5MC3 or ATP5MG and NSF and ATP5PD and ATP5MF and ATP5PB and ATP5PF and ATP5MC3 and ATP5ME or ATP5MG and NSF and ATP5PD and ATP5MC1 and ATP5PF and ATP5MF and ATP5PB and ATP5ME or ATP5MG and NSF and ATP5PD and ATP5PB and ATP5MF and ATP5PF and ATP5ME and ATP5MC1 or ATP5MG and NSF and ATP5PD and ATP5PF and ATP5MF and ATP5ME and ATP5MC1 and ATP5PB or ATP5MC3 and NSF and ATP5MF and ATP5PD and ATP5PB and ATP5PF and ATP5ME and ATP5MG or ATP5MG and NSF and ATP5PD and ATP5MC1 and ATP5MF and ATP5PB and ATP5PF and ATP5ME or ATP5MG and NSF and ATP5PD and ATP5PF and ATP5MF and ATP5PB and ATP5MC2 and ATP5ME or NSF and ATP5PD and ATP5PB and ATP5ME and ATP5MC3 and ATP5MG and ATP5PF and ATP5MF or ATP5MG and ATP5MC3 and NSF and ATP5PD and ATP5MF and ATP5PB and ATP5PF and ATP5ME or ATP5MC2 and NSF and ATP5PD and ATP5ME and ATP5PB and ATP5MG and ATP5MF and ATP5PF or ATP5MG and NSF and ATP5PD and ATP5MF and ATP5PF and ATP5ME and ATP5MC3 and ATP5PB or ATP5MG and NSF and ATP5PD and ATP5MF and ATP5PF and ATP5MC3 and ATP5ME and ATP5PB or ATP5MG and NSF and ATP5PD and ATP5MC1 and ATP5PB and ATP5MF and ATP5PF and ATP5ME or NSF and ATP5MF and ATP5PD and ATP5PB and ATP5ME and ATP5MG and ATP5MC2 and ATP5PF or ATP5MG and NSF and ATP5PD and ATP5PB and ATP5MF and ATP5PF and ATP5ME and ATP5MC3 or ATP5MG and ATP5MC2 and NSF and ATP5PD and ATP5MF and ATP5PB and ATP5PF and ATP5ME or ATP5MG and NSF and ATP5PD and ATP5PB and ATP5PF and ATP5MF and ATP5ME and ATP5MC1 or NSF and ATP5PF and ATP5MF and ATP5PD and ATP5PB and ATP5ME and ATP5MG and ATP5MC2 or ATP5MC3 and NSF and ATP5PD and ATP5PB and ATP5ME and ATP5MG and ATP5MF and ATP5PF or ATP5MC2 and NSF and ATP5PD and ATP5ME and ATP5PB and ATP5MG and ATP5MF and ATP5PF or ATP5MG and NSF and ATP5PD and ATP5MF and ATP5PB and ATP5MC2 and ATP5PF and ATP5ME or ATP5MG and ATP5MC2 and NSF and ATP5PD and ATP5MF and ATP5PF and ATP5ME and ATP5PB or NSF and ATP5PD and ATP5ME and ATP5MC1 and ATP5PB and ATP5MG and ATP5MF and ATP5PF or ATP5MC3 and NSF and ATP5PD and ATP5PB and ATP5ME and ATP5MG and ATP5MF and ATP5PF or ATP5MG and NSF and ATP5PD and ATP5PF and ATP5PB and ATP5MC2 and ATP5MF and ATP5ME or ATP5MG and ATP5MC2 and NSF and ATP5PD and ATP5MF and ATP5PB and ATP5PF and ATP5ME or ATP5MC3 and NSF and ATP5PF and ATP5MF and ATP5PD and ATP5ME and ATP5PB and ATP5MG or ATP5MG and NSF and ATP5PD and ATP5MC1 and ATP5MF and ATP5PF and ATP5ME and ATP5PB or ATP5MG and NSF and ATP5PD and ATP5PF and ATP5MF and ATP5ME and ATP5MC1 and ATP5PB or NSF and ATP5PB and ATP5PD and ATP5ME and ATP5MG and ATP5MC2 and ATP5MF and ATP5PF or ATP5MG and ATP5MC3 and NSF and ATP5PD and ATP5MF and ATP5PB and ATP5PF and ATP5ME or ATP5MC2 and NSF and ATP5MF and ATP5PD and ATP5PB and ATP5ME and ATP5MG and ATP5PF or ATP5MG and NSF and ATP5MC1 and ATP5PD and ATP5PF and ATP5MF and ATP5ME and ATP5PB or ATP5MG and ATP5MC2 and NSF and ATP5PD and ATP5MF and ATP5PB and ATP5PF and ATP5ME or NSF and ATP5PD and ATP5PB and ATP5PF and ATP5ME and ATP5MG and ATP5MC3 and ATP5MF or ATP5MG and NSF and ATP5MC1 and ATP5MF and ATP5PD and ATP5PB and ATP5PF and ATP5ME or ATP5MG and NSF and ATP5PD and ATP5PB and ATP5PF and ATP5MF and ATP5ME and ATP5MC3 or ATP5MG and NSF and ATP5PD and ATP5MC1 and ATP5MF and ATP5PB and ATP5PF and ATP5ME or NSF and ATP5MF and ATP5PD and ATP5PB and ATP5PF and ATP5ME and ATP5MC3 and ATP5MG or ATP5MG and ATP5MC2 and NSF and ATP5PD and ATP5MF and ATP5PB and ATP5PF and ATP5ME or ATP5MG and ATP5MC3 and NSF and ATP5PD and ATP5PB and ATP5MF and ATP5PF and ATP5ME or ATP5MG and NSF and ATP5PD and ATP5MF and ATP5PB and ATP5PF and ATP5ME and ATP5MC3 or ATP5MG and ATP5MC2 and NSF and ATP5PD and ATP5PF and ATP5MF and ATP5PB and ATP5ME or ATP5MG and NSF and ATP5PD and ATP5PF and ATP5MF and ATP5MC2 and ATP5ME and ATP5PB or NSF and ATP5PF and ATP5PD and ATP5ME and ATP5PB and ATP5MG and ATP5MC2 and ATP5MF or ATP5MG and ATP5MC3 and NSF and ATP5PD and ATP5PF and ATP5MF and ATP5PB and ATP5ME or NSF and ATP5PD and ATP5ME and ATP5PB and ATP5MG and ATP5MC2 and ATP5MF and ATP5PF or NSF and ATP5PD and ATP5PB and ATP5PF and ATP5ME and ATP5MC3 and ATP5MG and ATP5MF or ATP5MC2 and NSF and ATP5MF and ATP5PD and ATP5PF and ATP5ME and ATP5PB and ATP5MG or ATP5MG and ATP5MC2 and NSF and ATP5PD and ATP5PB and ATP5PF and ATP5MF and ATP5ME or NSF and ATP5PF and ATP5PD and ATP5PB and ATP5ME and ATP5MC1 and ATP5MG and ATP5MF or ATP5MG and NSF and ATP5PD and ATP5MC2 and ATP5PF and ATP5MF and ATP5ME and ATP5PB or NSF and ATP5PF and ATP5PD and ATP5PB and ATP5ME and ATP5MC3 and ATP5MG and ATP5MF or NSF and ATP5PF and ATP5MF and ATP5PB and ATP5PD and ATP5ME and ATP5MC3 and ATP5MG or ATP5MG and ATP5MC2 and NSF and ATP5PD and ATP5MF and ATP5PB and ATP5PF and ATP5ME or ATP5MG and NSF and ATP5PD and ATP5PB and ATP5MF and ATP5MC3 and ATP5PF and ATP5ME or ATP5MG and NSF and ATP5MC1 and ATP5MF and ATP5PD and ATP5PB and ATP5PF and ATP5ME or ATP5MG and NSF and ATP5PD and ATP5MF and ATP5MC3 and ATP5PF and ATP5ME and ATP5PB or ATP5MG and NSF and ATP5PB and ATP5PF and ATP5PD and ATP5MF and ATP5ME and ATP5MC1 or ATP5MG and NSF and ATP5PD and ATP5PB and ATP5MF and ATP5PF and ATP5MC3 and ATP5ME or NSF and ATP5MF and ATP5PD and ATP5PB and ATP5ME and ATP5MC3 and ATP5MG and ATP5PF or ATP5MG and NSF and ATP5PD and ATP5PB and ATP5MF and ATP5MC3 and ATP5PF and ATP5ME or ATP5MG and ATP5MC3 and NSF and ATP5PD and ATP5MF and ATP5PF and ATP5ME and ATP5PB or ATP5MG and NSF and ATP5MC1 and ATP5MF and ATP5PD and ATP5PF and ATP5ME and ATP5PB or ATP5MC3 and NSF and ATP5MF and ATP5PB and ATP5PD and ATP5ME and ATP5MG and ATP5PF or ATP5MG and NSF and ATP5PD and ATP5MF and ATP5PB and ATP5PF and ATP5MC3 and ATP5ME or ATP5MG and NSF and ATP5PD and ATP5MC1 and ATP5MF and ATP5PB and ATP5PF and ATP5ME or ATP5MG and ATP5MC2 and NSF and ATP5PD and ATP5PF and ATP5PB and ATP5MF and ATP5ME or ATP5MC3 and NSF and ATP5PF and ATP5PD and ATP5PB and ATP5ME and ATP5MG and ATP5MF or ATP5MG and ATP5MC3 and NSF and ATP5PD and ATP5PF and ATP5MF and ATP5ME and ATP5PB or ATP5MG and ATP5MC2 and NSF and ATP5PD and ATP5PF and ATP5MF and ATP5ME and ATP5PB or ATP5MG and NSF and ATP5MC1 and ATP5PF and ATP5MF and ATP5PD and ATP5ME and ATP5PB or ATP5MG and NSF and ATP5PD and ATP5MC1 and ATP5PF and ATP5PB and ATP5MF and ATP5ME or ATP5MG and NSF and ATP5PD and ATP5MF and ATP5PB and ATP5PF and ATP5ME and ATP5MC3 or ATP5MC3 and NSF and ATP5PB and ATP5PD and ATP5ME and ATP5MG and ATP5MF and ATP5PF or ATP5MG and ATP5MC2 and NSF and ATP5PD and ATP5PF and ATP5MF and ATP5PB and ATP5ME or ATP5MG and NSF and ATP5PD and ATP5MF and ATP5PB and ATP5PF and ATP5ME and ATP5MC1 or NSF and ATP5MF and ATP5PB and ATP5PD and ATP5ME and ATP5MC1 and ATP5MG and ATP5PF or NSF and ATP5PF and ATP5PD and ATP5ME and ATP5MC3 and ATP5PB and ATP5MG and ATP5MF or ATP5MG and NSF and ATP5PD and ATP5PF and ATP5MF and ATP5PB and ATP5MC3 and ATP5ME or ATP5MG and NSF and ATP5PD and ATP5MC1 and ATP5MF and ATP5PB and ATP5PF and ATP5ME or NSF and ATP5PD and ATP5PF and ATP5ME and ATP5PB and ATP5MG and ATP5MF and ATP5MC3 or ATP5MG and NSF and ATP5PD and ATP5PF and ATP5MF and ATP5PB and ATP5ME and ATP5MC3 or ATP5MG and NSF and ATP5PD and ATP5MF and ATP5MC2 and ATP5PB and ATP5PF and ATP5ME or ATP5MC2 and NSF and ATP5PB and ATP5PD and ATP5PF and ATP5ME and ATP5MG and ATP5MF or ATP5MG and NSF and ATP5PD and ATP5MC1 and ATP5MF and ATP5PF and ATP5ME and ATP5PB or NSF and ATP5PF and ATP5MF and ATP5PD and ATP5ME and ATP5MC3 and ATP5PB and ATP5MG or ATP5MG and NSF and ATP5PD and ATP5PB and ATP5MF and ATP5PF and ATP5ME and ATP5MC1 or NSF and ATP5MF and ATP5PB and ATP5PD and ATP5ME and ATP5MC3 and ATP5MG and ATP5PF or ATP5MC2 and NSF and ATP5PB and ATP5PD and ATP5ME and ATP5MG and ATP5MF and ATP5PF or NSF and ATP5MF and ATP5PD and ATP5PB and ATP5PF and ATP5ME and ATP5MG and ATP5MC3 or ATP5MC2 and NSF and ATP5PD and ATP5ME and ATP5PB and ATP5MG and ATP5PF and ATP5MF or ATP5MG and ATP5MC3 and NSF and ATP5PD and ATP5PB and ATP5PF and ATP5MF and ATP5ME or ATP5MG and NSF and ATP5PD and ATP5PF and ATP5MF and ATP5ME and ATP5MC3 and ATP5PB or NSF and ATP5PB and ATP5PD and ATP5ME and ATP5MG and ATP5MC2 and ATP5MF and ATP5PF or ATP5MG and NSF and ATP5MC1 and ATP5PB and ATP5PD and ATP5PF and ATP5MF and ATP5ME or NSF and ATP5PD and ATP5PB and ATP5ME and ATP5MC1 and ATP5MG and ATP5MF and ATP5PF or ATP5MG and NSF and ATP5PD and ATP5MF and ATP5PB and ATP5PF and ATP5ME and ATP5MC1 or ATP5MC3 and NSF and ATP5PF and ATP5PD and ATP5PB and ATP5ME and ATP5MG and ATP5MF or NSF and ATP5PD and ATP5ME and ATP5MC1 and ATP5PB and ATP5MG and ATP5MF and ATP5PF or NSF and ATP5PD and ATP5PB and ATP5ME and ATP5MG and ATP5MF and ATP5MC3 and ATP5PF or NSF and ATP5PD and ATP5PB and ATP5ME and ATP5MC1 and ATP5MG and ATP5MF and ATP5PF or NSF and ATP5PD and ATP5PB and ATP5ME and ATP5MG and ATP5MC2 and ATP5PF and ATP5MF or ATP5MG and NSF and ATP5PD and ATP5MF and ATP5PB and ATP5PF and ATP5ME and ATP5MC1 or ATP5MG and ATP5MC2 and NSF and ATP5PD and ATP5PB and ATP5MF and ATP5PF and ATP5ME or NSF and ATP5PD and ATP5ME and ATP5PB and ATP5MG and ATP5MC3 and ATP5MF and ATP5PF or NSF and ATP5PD and ATP5ME and ATP5PB and ATP5MG and ATP5MC2 and ATP5MF and ATP5PF or ATP5MG and NSF and ATP5PD and ATP5PF and ATP5PB and ATP5MF and ATP5MC3 and ATP5ME or NSF and ATP5PD and ATP5ME and ATP5PB and ATP5MG and ATP5MC2 and ATP5MF and ATP5PF or ATP5MG and NSF and ATP5PD and ATP5PF and ATP5MF and ATP5ME and ATP5MC1 and ATP5PB or ATP5MC3 and NSF and ATP5MF and ATP5PD and ATP5PB and ATP5ME and ATP5MG and ATP5PF or ATP5MG and ATP5MC2 and NSF and ATP5PD and ATP5PB and ATP5MF and ATP5PF and ATP5ME or NSF and ATP5PF and ATP5PD and ATP5PB and ATP5ME and ATP5MG and ATP5MC2 and ATP5MF or ATP5MG and ATP5MC3 and NSF and ATP5PD and ATP5MF and ATP5PB and ATP5PF and ATP5ME or NSF and ATP5PD and ATP5ME and ATP5MC1 and ATP5PB and ATP5MG and ATP5MF and ATP5PF or ATP5MC2 and NSF and ATP5PD and ATP5PF and ATP5ME and ATP5PB and ATP5MG and ATP5MF or ATP5MC3 and NSF and ATP5PB and ATP5PD and ATP5PF and ATP5ME and ATP5MG and ATP5MF or ATP5MG and NSF and ATP5PD and ATP5MC2 and ATP5PB and ATP5PF and ATP5MF and ATP5ME or NSF and ATP5PB and ATP5PD and ATP5PF and ATP5ME and ATP5MC3 and ATP5MG and ATP5MF or ATP5MC2 and NSF and ATP5PD and ATP5PB and ATP5ME and ATP5MG and ATP5MF and ATP5PF or ATP5MG and NSF and ATP5PD and ATP5MF and ATP5PF and ATP5ME and ATP5MC1 and ATP5PB or ATP5MC2 and NSF and ATP5PD and ATP5ME and ATP5PB and ATP5MG and ATP5MF and ATP5PF or ATP5MG and NSF and ATP5PD and ATP5PB and ATP5MF and ATP5MC2 and ATP5PF and ATP5ME or NSF and ATP5PF and ATP5MF and ATP5PD and ATP5ME and ATP5PB and ATP5MG and ATP5MC3 or ATP5MC3 and NSF and ATP5MF and ATP5PD and ATP5ME and ATP5PB and ATP5MG and ATP5PF or ATP5MG and NSF and ATP5PD and ATP5MF and ATP5MC3 and ATP5PF and ATP5ME and ATP5PB or NSF and ATP5PB and ATP5PD and ATP5ME and ATP5MC3 and ATP5MG and ATP5MF and ATP5PF or ATP5MC3 and NSF and ATP5PF and ATP5PB and ATP5PD and ATP5ME and ATP5MG and ATP5MF or ATP5MG and NSF and ATP5PD and ATP5MC1 and ATP5PF and ATP5MF and ATP5PB and ATP5ME or ATP5MG and NSF and ATP5MC1 and ATP5MF and ATP5PD and ATP5PB and ATP5PF and ATP5ME or NSF and ATP5PB and ATP5PD and ATP5ME and ATP5MG and ATP5MC3 and ATP5MF and ATP5PF or NSF and ATP5PD and ATP5ME and ATP5MC1 and ATP5PB and ATP5MG and ATP5PF and ATP5MF or ATP5MG and ATP5MC3 and NSF and ATP5PD and ATP5MF and ATP5PF and ATP5ME and ATP5PB or NSF and ATP5PD and ATP5PB and ATP5ME and ATP5MG and ATP5MC2 and ATP5MF and ATP5PF or ATP5MG and NSF and ATP5PD and ATP5PF and ATP5MF and ATP5MC2 and ATP5ME and ATP5PB or ATP5MG and ATP5MC3 and NSF and ATP5PD and ATP5PF and ATP5MF and ATP5PB and ATP5ME or ATP5MG and NSF and ATP5MC1 and ATP5PF and ATP5MF and ATP5PD and ATP5PB and ATP5ME or ATP5MG and NSF and ATP5PD and ATP5PB and ATP5MC2 and ATP5MF and ATP5PF and ATP5ME or ATP5MG and NSF and ATP5PD and ATP5MF and ATP5PB and ATP5PF and ATP5ME and ATP5MC3 or ATP5MC3 and NSF and ATP5PF and ATP5PB and ATP5PD and ATP5ME and ATP5MG and ATP5MF or ATP5MG and NSF and ATP5PD and ATP5MF and ATP5PB and ATP5PF and ATP5ME and ATP5MC1 or ATP5MG and NSF and ATP5PD and ATP5PF and ATP5MF and ATP5MC3 and ATP5ME and ATP5PB or ATP5MG and ATP5MC3 and NSF and ATP5PD and ATP5MF and ATP5PB and ATP5PF and ATP5ME or NSF and ATP5PB and ATP5PD and ATP5ME and ATP5MC1 and ATP5MG and ATP5MF and ATP5PF or ATP5MG and NSF and ATP5PD and ATP5PB and ATP5PF and ATP5MF and ATP5ME and ATP5MC1 or ATP5MG and NSF and ATP5MC1 and ATP5PF and ATP5PD and ATP5PB and ATP5MF and ATP5ME or NSF and ATP5MF and ATP5PD and ATP5PB and ATP5ME and ATP5MC3 and ATP5MG and ATP5PF or ATP5MG and NSF and ATP5PD and ATP5PB and ATP5PF and ATP5MF and ATP5ME and ATP5MC3 or NSF and ATP5PD and ATP5PF and ATP5ME and ATP5MC3 and ATP5PB and ATP5MG and ATP5MF or ATP5MG and NSF and ATP5PD and ATP5MC1 and ATP5PF and ATP5MF and ATP5ME and ATP5PB or ATP5MG and ATP5MC3 and NSF and ATP5PD and ATP5MF and ATP5PB and ATP5PF and ATP5ME or ATP5MG and NSF and ATP5PD and ATP5MC1 and ATP5PF and ATP5MF and ATP5ME and ATP5PB or ATP5MC3 and NSF and ATP5PD and ATP5ME and ATP5PB and ATP5MG and ATP5MF and ATP5PF or ATP5MG and ATP5MC2 and NSF and ATP5PD and ATP5MF and ATP5PF and ATP5ME and ATP5PB or ATP5MG and NSF and ATP5PD and ATP5PF and ATP5MF and ATP5PB and ATP5ME and ATP5MC3 or ATP5MC2 and NSF and ATP5PF and ATP5PB and ATP5PD and ATP5ME and ATP5MG and ATP5MF or NSF and ATP5MF and ATP5PD and ATP5ME and ATP5MC1 and ATP5PB and ATP5MG and ATP5PF or NSF and ATP5PB and ATP5PD and ATP5PF and ATP5ME and ATP5MC1 and ATP5MG and ATP5MF or ATP5MG and NSF and ATP5MC1 and ATP5PD and ATP5PB and ATP5PF and ATP5MF and ATP5ME or ATP5MG and NSF and ATP5MC1 and ATP5MF and ATP5PD and ATP5PB and ATP5PF and ATP5ME or ATP5MC2 and NSF and ATP5PB and ATP5PD and ATP5ME and ATP5MG and ATP5MF and ATP5PF or ATP5MG and NSF and ATP5PD and ATP5MF and ATP5PB and ATP5PF and ATP5ME and ATP5MC3 or ATP5MG and NSF and ATP5PD and ATP5MF and ATP5MC3 and ATP5PF and ATP5ME and ATP5PB or ATP5MC2 and NSF and ATP5PD and ATP5ME and ATP5PB and ATP5MG and ATP5MF and ATP5PF or ATP5MG and NSF and ATP5PD and ATP5PB and ATP5PF and ATP5MF and ATP5MC3 and ATP5ME or NSF and ATP5PF and ATP5PB and ATP5PD and ATP5ME and ATP5MG and ATP5MC2 and ATP5MF or ATP5MG and NSF and ATP5MC1 and ATP5MF and ATP5PB and ATP5PD and ATP5PF and ATP5ME or NSF and ATP5PD and ATP5PB and ATP5ME and ATP5MG and ATP5MF and ATP5PF and ATP5MC3 or ATP5MC3 and NSF and ATP5PD and ATP5ME and ATP5PB and ATP5MG and ATP5MF and ATP5PF or ATP5MG and NSF and ATP5PD and ATP5MF and ATP5PB and ATP5PF and ATP5ME and ATP5MC1 or ATP5MC3 and NSF and ATP5PD and ATP5PF and ATP5ME and ATP5PB and ATP5MG and ATP5MF or ATP5MG and NSF and ATP5PD and ATP5MC2 and ATP5PB and ATP5PF and ATP5MF and ATP5ME or NSF and ATP5PD and ATP5ME and ATP5PB and ATP5MG and ATP5MC2 and ATP5MF and ATP5PF or ATP5MG and ATP5MC3 and NSF and ATP5PD and ATP5MF and ATP5PF and ATP5ME and ATP5PB or ATP5MG and ATP5MC3 and NSF and ATP5PD and ATP5PB and ATP5MF and ATP5PF and ATP5ME or ATP5MG and NSF and ATP5MC1 and ATP5MF and ATP5PD and ATP5PB and ATP5PF and ATP5ME or ATP5MG and NSF and ATP5PD and ATP5PB and ATP5PF and ATP5MF and ATP5MC3 and ATP5ME or NSF and ATP5PD and ATP5ME and ATP5MC3 and ATP5PB and ATP5MG and ATP5MF and ATP5PF or ATP5MG and NSF and ATP5MC1 and ATP5PD and ATP5PF and ATP5MF and ATP5ME and ATP5PB or ATP5MG and NSF and ATP5PD and ATP5PB and ATP5PF and ATP5MF and ATP5ME and ATP5MC3 or NSF and ATP5MF and ATP5PB and ATP5PD and ATP5PF and ATP5ME and ATP5MG and ATP5MC3 or ATP5MG and ATP5MC2 and NSF and ATP5PD and ATP5PB and ATP5PF and ATP5MF and ATP5ME or ATP5MG and ATP5MC2 and NSF and ATP5PD and ATP5PB and ATP5PF and ATP5MF and ATP5ME or NSF and ATP5PB and ATP5PD and ATP5PF and ATP5ME and ATP5MG and ATP5MC3 and ATP5MF or ATP5MG and NSF and ATP5MC1 and ATP5MF and ATP5PD and ATP5PF and ATP5ME and ATP5PB or ATP5MG and NSF and ATP5PD and ATP5PF and ATP5MF and ATP5PB and ATP5ME and ATP5MC1 or ATP5MG and ATP5MC2 and NSF and ATP5PD and ATP5PB and ATP5PF and ATP5MF and ATP5ME or ATP5MG and NSF and ATP5PD and ATP5PB and ATP5PF and ATP5MF and ATP5MC3 and ATP5ME or ATP5MG and NSF and ATP5PD and ATP5MC1 and ATP5MF and ATP5PB and ATP5PF and ATP5ME or NSF and ATP5PD and ATP5PB and ATP5ME and ATP5MC1 and ATP5MG and ATP5MF and ATP5PF or ATP5MG and NSF and ATP5PD and ATP5PB and ATP5PF and ATP5MF and ATP5ME and ATP5MC1 or ATP5MG and NSF and ATP5PD and ATP5PB and ATP5MF and ATP5MC2 and ATP5PF and ATP5ME or ATP5MC3 and NSF and ATP5PB and ATP5PD and ATP5PF and ATP5ME and ATP5MG and ATP5MF or ATP5MC2 and NSF and ATP5PD and ATP5PB and ATP5ME and ATP5MG and ATP5MF and ATP5PF or ATP5MG and NSF and ATP5MC1 and ATP5PB and ATP5PD and ATP5PF and ATP5MF and ATP5ME or ATP5MG and ATP5MC3 and NSF and ATP5PD and ATP5PB and ATP5MF and ATP5PF and ATP5ME or NSF and ATP5PD and ATP5PB and ATP5ME and ATP5MG and ATP5MC2 and ATP5MF and ATP5PF or ATP5MG and NSF and ATP5PD and ATP5PB and ATP5MF and ATP5PF and ATP5ME and ATP5MC3 or NSF and ATP5PD and ATP5PB and ATP5PF and ATP5ME and ATP5MC3 and ATP5MG and ATP5MF or ATP5MG and NSF and ATP5PD and ATP5MF and ATP5MC2 and ATP5PF and ATP5ME and ATP5PB or ATP5MG and NSF and ATP5PD and ATP5MC1 and ATP5MF and ATP5PF and ATP5ME and ATP5PB or ATP5MC2 and NSF and ATP5MF and ATP5PD and ATP5PB and ATP5PF and ATP5ME and ATP5MG or ATP5MG and NSF and ATP5MC1 and ATP5MF and ATP5PD and ATP5PF and ATP5ME and ATP5PB or NSF and ATP5PB and ATP5PD and ATP5ME and ATP5MC3 and ATP5MG and ATP5PF and ATP5MF or ATP5MG and ATP5MC2 and NSF and ATP5PD and ATP5PB and ATP5PF and ATP5MF and ATP5ME or NSF and ATP5MF and ATP5PD and ATP5ME and ATP5PB and ATP5MG and ATP5MC3 and ATP5PF or ATP5MG and NSF and ATP5MC1 and ATP5MF and ATP5PD and ATP5PB and ATP5PF and ATP5ME or NSF and ATP5MF and ATP5PB and ATP5PD and ATP5ME and ATP5MG and ATP5PF and ATP5MC3 or NSF and ATP5PF and ATP5PB and ATP5PD and ATP5ME and ATP5MC1 and ATP5MG and ATP5MF or ATP5MG and ATP5MC3 and NSF and ATP5PD and ATP5MF and ATP5PF and ATP5ME and ATP5PB or ATP5MG and NSF and ATP5PD and ATP5MF and ATP5PB and ATP5PF and ATP5ME and ATP5MC1 or NSF and ATP5MF and ATP5PB and ATP5PD and ATP5PF and ATP5ME and ATP5MC1 and ATP5MG or ATP5MG and NSF and ATP5PD and ATP5PF and ATP5MF and ATP5ME and ATP5MC3 and ATP5PB or NSF and ATP5MF and ATP5PD and ATP5PF and ATP5ME and ATP5PB and ATP5MG and ATP5MC2 or ATP5MG and NSF and ATP5PD and ATP5MF and ATP5PF and ATP5ME and ATP5MC3 and ATP5PB or ATP5MG and NSF and ATP5PD and ATP5MF and ATP5PB and ATP5MC3 and ATP5PF and ATP5ME or ATP5MG and NSF and ATP5MC1 and ATP5MF and ATP5PD and ATP5PF and ATP5ME and ATP5PB or ATP5MG and NSF and ATP5PD and ATP5MC1 and ATP5MF and ATP5PB and ATP5PF and ATP5ME or ATP5MG and ATP5MC3 and NSF and ATP5PD and ATP5PF and ATP5MF and ATP5PB and ATP5ME or ATP5MG and NSF and ATP5PD and ATP5PB and ATP5MC2 and ATP5PF and ATP5MF and ATP5ME or ATP5MG and NSF and ATP5PD and ATP5MF and ATP5PB and ATP5PF and ATP5ME and ATP5MC1 or NSF and ATP5PD and ATP5PB and ATP5ME and ATP5MG and ATP5MC2 and ATP5MF and ATP5PF or ATP5MG and NSF and ATP5MC1 and ATP5PF and ATP5MF and ATP5PB and ATP5PD and ATP5ME or NSF and ATP5MF and ATP5PB and ATP5PD and ATP5ME and ATP5MC3 and ATP5MG and ATP5PF or ATP5MG and NSF and ATP5MC1 and ATP5PD and ATP5PB and ATP5MF and ATP5PF and ATP5ME or ATP5MG and ATP5MC2 and NSF and ATP5PD and ATP5MF and ATP5PF and ATP5ME and ATP5PB or ATP5MG and NSF and ATP5PD and ATP5MC2 and ATP5PB and ATP5MF and ATP5PF and ATP5ME or ATP5MG and ATP5MC3 and NSF and ATP5PD and ATP5MF and ATP5PB and ATP5PF and ATP5ME or NSF and ATP5PF and ATP5PB and ATP5PD and ATP5ME and ATP5MC3 and ATP5MG and ATP5MF or ATP5MG and NSF and ATP5PD and ATP5MC1 and ATP5PF and ATP5MF and ATP5ME and ATP5PB or ATP5MG and NSF and ATP5PD and ATP5MF and ATP5PB and ATP5MC2 and ATP5PF and ATP5ME or ATP5MG and NSF and ATP5PD and ATP5PB and ATP5PF and ATP5MF and ATP5MC3 and ATP5ME or ATP5MG and ATP5MC2 and NSF and ATP5PD and ATP5PF and ATP5MF and ATP5ME and ATP5PB or ATP5MG and NSF and ATP5PD and ATP5PF and ATP5MF and ATP5PB and ATP5ME and ATP5MC1 or NSF and ATP5PB and ATP5PD and ATP5PF and ATP5ME and ATP5MG and ATP5MF and ATP5MC3 or ATP5MG and NSF and ATP5PD and ATP5MF and ATP5PB and ATP5PF and ATP5ME and ATP5MC3 or ATP5MC2 and NSF and ATP5MF and ATP5PD and ATP5ME and ATP5PB and ATP5MG and ATP5PF or ATP5MC2 and NSF and ATP5MF and ATP5PB and ATP5PD and ATP5PF and ATP5ME and ATP5MG or ATP5MC2 and NSF and ATP5PB and ATP5PD and ATP5ME and ATP5MG and ATP5MF and ATP5PF or ATP5MG and NSF and ATP5PD and ATP5MF and ATP5PF and ATP5ME and ATP5MC1 and ATP5PB or ATP5MC3 and NSF and ATP5PD and ATP5ME and ATP5PB and ATP5MG and ATP5MF and ATP5PF or ATP5MG and NSF and ATP5PD and ATP5MF and ATP5PF and ATP5ME and ATP5MC1 and ATP5PB or ATP5MG and NSF and ATP5MC1 and ATP5PD and ATP5PB and ATP5PF and ATP5MF and ATP5ME or ATP5MG and NSF and ATP5PD and ATP5MF and ATP5PB and ATP5PF and ATP5ME and ATP5MC3 or ATP5MG and ATP5MC3 and NSF and ATP5PD and ATP5PB and ATP5PF and ATP5MF